One subsystem of Andres (Talon-Jost/SynCom), a genome-scale metabolic model of an organism or community that the file does not name: 8 reactions and 1 gene.

reaction | equation | compartment | EC | gene rule | PMID
flavanone,2-oxoglutarate:oxygen oxidoreductase (3-hydroxylating) | O2 + 2-Oxoglutarate + Naringenin → CO2 + Succinate + Aromadendrin | cytosol | 1.14.11.9 | gnl_DSMZ_unitig_0_quiver_consensus_3168595_3169566 | -
flavanone,2-oxoglutarate:oxygen oxidoreductase (3-hydroxylating) | O2 + 2-Oxoglutarate + Eriodictyol → CO2 + Succinate + Taxifolin | cytosol | 1.14.11.9 | gnl_DSMZ_unitig_0_quiver_consensus_3168595_3169566 | -
flavanone,2-oxoglutarate:oxygen oxidoreductase (3-hydroxylating) | O2 + 2-Oxoglutarate + Dihydrotricetin → CO2 + Succinate + Ampelopsin | cytosol | 1.14.11.9 | gnl_DSMZ_unitig_0_quiver_consensus_3168595_3169566 | -
flavanone,2-oxoglutarate:oxygen oxidoreductase (3-hydroxylating) | O2 + 2-Oxoglutarate + Flavanone → CO2 + Succinate + Dihydroflavonol | cytosol | 1.14.11.9 | gnl_DSMZ_unitig_0_quiver_consensus_3168595_3169566 | -
flavanone,2-oxoglutarate:oxygen oxidoreductase (3-hydroxylating) | O2 + 2-Oxoglutarate + Pinocembrin → CO2 + Succinate + Pinobanksin | cytosol | 1.14.11.9 | gnl_DSMZ_unitig_0_quiver_consensus_3168595_3169566 | -
flavanone,2-oxoglutarate:oxygen oxidoreductase (3-hydroxylating) | O2 + 2-Oxoglutarate + Liquiritigenin → CO2 + Succinate + Garbanzol | cytosol | 1.14.11.9 | gnl_DSMZ_unitig_0_quiver_consensus_3168595_3169566 | -
flavanone,2-oxoglutarate:oxygen oxidoreductase (3-hydroxylating) | O2 + 2-Oxoglutarate + Butin → CO2 + Succinate + Fustin | cytosol | 1.14.11.9 | gnl_DSMZ_unitig_0_quiver_consensus_3168595_3169566 | -
flavanone,2-oxoglutarate:oxygen oxidoreductase (3-hydroxylating) | O2 + 2-Oxoglutarate + (2S)-Flavanone → CO2 + Succinate + Dihydroflavonol | cytosol | 1.14.11.9 | gnl_DSMZ_unitig_0_quiver_consensus_3168595_3169566 | -

Subsystem: pinobanksin biosynthesis